Biotin metabolism in Helicobacter pylori HPAG1
Subsystem of 357544.13 (emmamglass/PATHGENN), a genome-scale metabolic model of Helicobacter pylori HPAG1. It holds 6 reactions and 5 genes.
The model file names no subsystems; reactions are grouped by the subsystem or pathway that their identifiers have in BiGG, VMH, KEGG or MetaCyc, so a group may be only a fragment of its pathway.
Identifiers like hpa:HPAG1_0578 are KEGG genes, often of other species, which seem to stand in for this genome's matching genes.

1. 6-Carboxyhexanoyl-Coa:L-Alanine C-Carboxyhexanoyltransferase (Decarboxylating) (rxn02297_c), EC 2.3.1.47
   Pimeloyl-CoA + L-Alanine + H+ ⇌ 8-Amino-7-oxononanoate + CoA + CO2  (cytosol)
   Genes: hpa:HPAG1_0578

2. 7,8-diaminonanoate transaminase (rxn27779_c), EC 2.6.1.62
   S-Adenosyl-L-methionine + 8-Amino-7-oxononanoate ⇌ S-Adenosyl-4-methylthio-2-oxobutanoate + 7-8-Diaminononanoate  (cytosol)
   Genes: hpa:HPAG1_0957

3. 7,8-Diaminononanoate:carbon-dioxide cyclo-ligase (rxn27785_c), EC 6.3.3.3
   7-8-Diaminononanoate + ATP + CO2 → Dethiobiotin + ADP + Phosphate + 3 H+  (cytosol)
   Genes: hpa:HPAG1_0027

4. Biotin:CoA ligase (AMP-forming) (rxn00792_c), EC 6.2.1.11, 6.3.4.10, 6.3.4.11
   BIOT + ATP → Biotinyl-5-AMP + PPi  (cytosol)
   Genes: hpa:HPAG1_1078

5. Biotinyl-5'-AMP:apo-[carboxylase] ligase (AMP-forming) (rxn06864_c), EC 6.3.4.10, 6.3.4.11, 6.3.4.15
   Apo-[carboxylase] + Biotinyl-5-AMP ⇌ AMP + 2 H+ + Holo-[carboxylase]  (cytosol)
   Genes: hpa:HPAG1_1078

6. S-Adenosyl-L-Methionine:Malonyl-Coa O-Methyltransferase (rxn16385_c), EC 2.1.1.197
   S-Adenosyl-L-methionine + Malonyl-CoA ⇌ Malonyl-CoA methyl ester + S-Adenosyl-homocysteine  (cytosol)
   Genes: hpa:HPAG1_1198

Genes: hpa:HPAG1_0027, hpa:HPAG1_0578, hpa:HPAG1_1078, hpa:HPAG1_0957, hpa:HPAG1_1198